1196184.3 (emmamglass/PATHGENN): Riboflavin metabolism
Organism: Listeria monocytogenes serotype 1/2a str. 08-6997
5 reactions and 18 genes.
The model file names no subsystems; reactions are grouped by the subsystem or pathway that their identifiers have in BiGG, VMH, KEGG or MetaCyc, so a group may be only a fragment of its pathway.
Gene identifiers with a prefix, such as scoh:BZ166_00935, appear to be sequence matches in KEGG and can belong to other species.

- 5-Amino-6--5-phosphoribitylaminouracil + H2O => 4--1-D-Ribitylamino-5-aminouracil + Phosphate in the cytosol. 5-amino-6-(5-phosphoribitylamino)uracil phosphatase (EC 3.1.3.-, 3.1.3.104), encoded by scoh:BZ166_00935 or bacq:DOE78_13135 or bse:Bsel_1521 or bgy:BGLY_4233 or vhl:BME96_13595 or bht:DIC78_04025 or nge:Natgr_0733 or lmn:LM5578_2465 or sarl:SAP2_04010 or sxl:SXYLSMQ121_1801 or grc:GI584_04665 or bthv:CQJ30_07105 or erm:EYR00_04730 or lwi:UE46_13410.
- 3 H2O + GTP => 2,5-Diamino-6-(5'-phosphoribosylamino)-4-pyrimidineone + PPi + Formate + 3 H+ in the cytosol. GTP 7,8-8,9-dihydrolase (diphosphate-forming) (EC 3.5.4.25), encoded by arn:CGK93_10245.
- Riboflavin + ATP <=> ADP + FMN in the cytosol. ATP:riboflavin 5'-phosphotransferase (EC 2.7.1.26), encoded by hmn:HM131_20330 or sbr:SY1_23010 or lmn:LM5578_1468.
- ATP + FMN => FAD + PPi in the cytosol. ATP:FMN adenylyltransferase (EC 2.7.7.2), encoded by hmn:HM131_20330 or sbr:SY1_23010 or lmn:LM5578_1468.
- H2O + FMN => Phosphate + H+ + Riboflavin in the cytosol. Fmn Hydrolase (EC 3.1.3.-, 3.1.3.102, 3.1.3.2), encoded by nge:Natgr_0733 or sarl:SAP2_04010 or erm:EYR00_04730.

Genes: scoh:BZ166_00935, bacq:DOE78_13135, bse:Bsel_1521, bgy:BGLY_4233, vhl:BME96_13595, bht:DIC78_04025, nge:Natgr_0733, lmn:LM5578_2465, sarl:SAP2_04010, sxl:SXYLSMQ121_1801, grc:GI584_04665, bthv:CQJ30_07105, erm:EYR00_04730, lwi:UE46_13410, arn:CGK93_10245, hmn:HM131_20330, sbr:SY1_23010, lmn:LM5578_1468